# D-Amino acid metabolism - Synechocystis sp. PCC 7338
KEGG pathway synh00470
Organism: Synechocystis sp. PCC 7338 (Prokaryotes > Bacteria > Cyanobacteriota > Synechocystis)
Genes are placed on KEGG's reference pathway by orthology. The organism may not use every step.
Only part of this genome's gene assignments is listed here.
Class: Metabolism > Metabolism of other amino acids

## Reactions
  L-Alanine <=> D-Alanine (R00401, EC 5.1.1.1). Catalysed by alanine racemase: HTZ78_06720.
  D-Glutamine => D-Glutamate. D-Glutamine + H2O <=> D-Glutamate + Ammonia (R01579, EC 3.5.1.2). Catalysed by phosphoribosylformylglycinamidine synthase subunit PurQ / glutaminase: purQ (HTZ78_09685).
  meso-2,6-Diaminoheptanedioate => L-Lysine. meso-2,6-Diaminoheptanedioate <=> L-Lysine + CO2 (R00451, EC 4.1.1.20). Catalysed by diaminopimelate decarboxylase: lysA (HTZ78_09285).
